One subsystem of 189426.0 (lanl/friendlyNets), a genome-scale metabolic model of Paenibacillus odorifer: 7 reactions and 27 genes.
The model file names no subsystems; reactions are grouped by the subsystem or pathway that their identifiers have in BiGG, VMH, KEGG or MetaCyc, so a group may be only a fragment of its pathway.

1. dTTP:alpha-D-glucose-1-phosphate thymidylyltransferase, EC 2.7.7.24
   Glucose-1-phosphate + TTP => PPi + dTDPglucose  (cytosol)
   Genes: AIQ76327.1 or AIQ76181.1 or AIQ76767.1

2. dTDPglucose 4,6-hydro-lyase, EC 4.2.1.46
   dTDPglucose => H2O + dTDP-4-oxo-6-deoxy-D-glucose  (cytosol)
   Genes: AIQ76756.1 or AIQ76179.1 or AIQ74186.1

3. dTDP-4-dehydro-6-deoxy-D-glucose 3,5-epimerase, EC 5.1.3.13
   dTDP-4-oxo-6-deoxy-D-glucose <=> dTDP-4-oxo-L-rhamnose  (cytosol)
   Genes: AIQ76180.1 or AIQ76757.1

4. dTDP-6-deoxy-L-mannose:NADP+ 4-oxidoreductase, EC 1.1.1.133
   dTDP-rhamnose + NADP <=> NADPH + H+ + dTDP-4-oxo-L-rhamnose  (cytosol)
   Genes: AIQ76311.1 or AIQ76755.1

5. 1D-myo-Inositol 3-phosphate phosphohydrolase, EC 3.1.3.25
   Inositol 3-phosphate + H2O => Phosphate + L-Inositol  (cytosol)
   Genes: AIQ72343.1

6. myo-Inositol:NAD+ 2-oxidoreductase, EC 1.1.1.18
   NAD + L-Inositol <=> 2-Inosose + NADH + H+  (cytosol)
   Genes: AIQ74059.1 or AIQ74237.1 or AIQ75738.1 or AIQ75739.1 or AIQ76837.1 or AIQ74487.1 or AIQ75233.1 or AIQ73158.1 or AIQ74058.1 or AIQ74728.1 or AIQ75235.1 or AIQ72724.1

7. ATP:D-glucose 6-phosphotransferase, EC 2.7.1.1, 2.7.1.2
   ATP + D-Glucose => ADP + H+ + D-glucose-6-phosphate  (cytosol)
   Genes: AIQ74926.1 or AIQ74089.1 or AIQ74218.1 or AIQ71944.1

Genes: AIQ76180.1, AIQ76757.1, AIQ76756.1, AIQ76179.1, AIQ74186.1, AIQ74059.1, AIQ74237.1, AIQ75738.1, AIQ75739.1, AIQ76837.1, AIQ74487.1, AIQ75233.1, AIQ73158.1, AIQ74058.1, AIQ74728.1, AIQ75235.1, AIQ72724.1, AIQ76327.1, AIQ76181.1, AIQ76767.1, AIQ72343.1, AIQ74926.1, AIQ74089.1, AIQ74218.1, AIQ71944.1, AIQ76311.1, AIQ76755.1

Subsystem: Streptomycin biosynthesis